Aflatoxin biosynthesis in Brucella melitensis (strain M28)
Subsystem of Path2Models BMID000000142586, a genome-scale metabolic model of Brucella melitensis (strain M28). It holds 1 reaction and 4 genes.
The model assigns no subsystems; reactions are grouped by the KEGG pathway of their KEGG reaction, so a group may be only a fragment of its pathway. Arrows are two-way because the pipeline did not curate directions.

reaction | equation | compartment | EC | gene rule | PMID
MNXR358_i: Acetyl-CoA:carbon-dioxide ligase (ADP-forming) | H(+) + malonyl-CoA(5-) + ADP + phosphate <=> acetyl-CoA(4-) + ATP + bicarbonate | intracellular | 6.4.1.2 | BM28_A0916 or BM28_A0918 or BM28_A2017 or BM28_A2092 | -

Genes: BM28_A0916, BM28_A0918, BM28_A2017, BM28_A2092